bin18.mdl (vicru93/Community-scale-metabolic-modelling-in-AD): Terpenoid backbone biosynthesis
Organism: an organism or community that the file does not name
10 reactions and 14 genes.
The model file names no subsystems; reactions are grouped by the subsystem or pathway that their identifiers have in BiGG, VMH, KEGG or MetaCyc, so a group may be only a fragment of its pathway.

1. (R)-Mevalonate:NADP+ oxidoreductase (CoA acylating) (rxn01501_c0), EC 1.1.1.34
   2 NADPH + 2 H+ + HMG-CoA => 2 NADP + CoA + Mevalonic acid  (cytosol)
   Genes: bin18.fa_assembly.RAST.CDS.1395 and bin18.fa_assembly.RAST.CDS.1395_mRNA

2. ATP:(R)-mevalonate 5-phosphotransferase (rxn01607_c0), EC 2.7.1.36
   ATP + Mevalonic acid => ADP + H+ + 5-phosphomevalonate  (cytosol)
   Genes: bin18.fa_assembly.RAST.CDS.362 and bin18.fa_assembly.RAST.CDS.362_mRNA

3. ATP:(R)-5-phosphomevalonate phosphotransferase (rxn02322_c0), EC 2.7.4.2
   ATP + H+ + 5-phosphomevalonate => ADP + 5-diphosphomevalonate  (cytosol)

4. ATP:(R)-5-diphosphomevalonate carboxy-lyase (adding ATP; isopentenyl-diphosphate-forming) (rxn00829_c0), EC 4.1.1.33
   5-diphosphomevalonate + ATP => ADP + Phosphate + CO2 + Isopentenyldiphosphate  (cytosol)

5. trans,trans-Farnesyl-diphosphate:isopentenyl-diphosphate farnesyltranstransferase (rxn01486_c0), EC 2.5.1.29
   Isopentenyldiphosphate + Farnesyldiphosphate => PPi + H+ + Geranylgeranyl diphosphate  (cytosol)
   Genes: bin18.fa_assembly.RAST.CDS.358 and bin18.fa_assembly.RAST.CDS.358_mRNA

6. geranylgeranyl-diphosphate:isopentenyl-diphosphate cistransferase (adding 7 isopentenyl units) (rxn16578_c0), EC 2.5.1.89
   7 Isopentenyldiphosphate + Geranylgeranyl diphosphate => 7 PPi + 7 H+ + (2Z,6Z,10Z,14Z,18Z,22Z,26Z,30E,34E,38E)-3,7,11,15,19,23,27,31,35,39,43-undecamethyltetratetraconta-2,6,10,14,18,22,26,30,34,38,42-undecaen-1-yl diphosphate  (cytosol)
   Genes: bin18.fa_assembly.RAST.CDS.538_mRNA and bin18.fa_assembly.RAST.CDS.538

7. Isopentenyl-diphosphate delta3-delta2-isomerase (rxn00830_c0), EC 5.3.3.2
   Isopentenyldiphosphate <=> DMAPP  (cytosol)
   Genes: (bin18.fa_assembly.RAST.CDS.1629 and bin18.fa_assembly.RAST.CDS.1629_mRNA) or (bin18.fa_assembly.RAST.CDS.360_mRNA and bin18.fa_assembly.RAST.CDS.360)

8. Dimethylallyl-diphosphate:isopentenyl-diphosphate (rxn01213_c0), EC 2.5.1.1
   Isopentenyldiphosphate + DMAPP => Geranyldiphosphate + PPi + H+  (cytosol)

9. Geranyl-diphosphate:isopentenyl-diphosphate geranyltrans-transferase (rxn01466_c0), EC 2.5.1.10
   Isopentenyldiphosphate + Geranyldiphosphate => PPi + H+ + Farnesyldiphosphate  (cytosol)

10. isopentenyl phosphate kinase (rxn20839_c0), EC 2.7.4.-, 2.7.4.26
   ATP + H+ + Isopentenyl phosphate <=> ADP + Isopentenyldiphosphate  (cytosol)
   Genes: bin18.fa_assembly.RAST.CDS.361_mRNA and bin18.fa_assembly.RAST.CDS.361